NAD metabolism in Achromobacter xylosoxidans A8
Subsystem of AGORA 1.03 Achromobacter xylosoxidans A8, a genome-scale metabolic model of Achromobacter xylosoxidans A8. It holds 23 reactions and 18 genes.

reaction | equation | compartment | EC | gene rule | PMID
ASPO1: L-aspartate oxidase | L-aspartate(1-) + H2O + O2 → Hydrogen peroxide + Ammonium + Oxaloacetate | cytosol | 1.4.3.16, 1.4.3.2 | g.3268.peg.3449 | -
ASPO2: L-aspartate oxidase | L-aspartate(1-) + NAD+ → 2 H+ + Iminoaspartate + NADH | cytosol | 1.4.1.21 | g.3268.peg.3582 | -
QULNS: quinolinate synthase | Dihydroxyacetone phosphate + Iminoaspartate → 2 H2O + phosphate + quinolinate(2-) | cytosol | 2.5.1.72 | 762376.5.peg.4323 | -
NNDPR: Nicotinate-Nucleotide Diphosphorylase (Carboxylating) | 2 H+ + 5-Phospho-alpha-D-ribose 1-diphosphate + quinolinate(2-) → CO2 + Nicotinate D-ribonucleotide + Diphosphate | cytosol | 2.4.2.19 | 762376.5.peg.693 | -
NNATr: Nicotinate-Nucleotide Adenylyltransferase | ATP + H+ + Nicotinate D-ribonucleotide → Deamino-NAD+ + Diphosphate | cytosol | 2.7.7.1, 2.7.7.18 | 762376.5.peg.2095 | -
NADS1: NAD synthase (nh3) | ATP + Deamino-NAD+ + Ammonium → AMP + H+ + NAD+ + Diphosphate | cytosol | 6.3.1.5, 6.3.5.1 | 762376.5.peg.2662 | -
NADS2: NAD Synthase (Glutamine-Hydrolysing) | ATP + Deamino-NAD+ + L-glutamine + H2O → AMP + L-glutamate(1-) + H+ + NAD+ + Diphosphate | cytosol | 6.3.5.1 | g.3268.peg.1714 | -
NNDMBRT: Nicotinate-nucleotide dimethylbenzimidazole phosphoribosyltransferase | 5,6-Dimethylbenzimidazole + Nicotinate D-ribonucleotide → N1-(5-Phospho-alpha-D-ribosyl)-5,6-dimethylbenzimidazole + H+ + Nicotinate | cytosol | 2.4.2.21 | unknown gene | -
NAPRT: NAPRTase | H+ + Nicotinate + 5-Phospho-alpha-D-ribose 1-diphosphate → Nicotinate D-ribonucleotide + Diphosphate | cytosol | 2.4.2.11 | g.3268.peg.317 | -
NT5C: Nicotinate D-Ribonucleotide Phosphohydrolase | H2O + Nicotinate D-ribonucleotide → Nicotinate D-ribonucleoside + phosphate | cytosol | 3.1.3.-, 3.1.3.5 | g.3268.peg.2843 | -
NP1_r: nucleotide phosphatase | H+ + Nicotinate + alpha-D-Ribose 1-phosphate ⇌ Nicotinate D-ribonucleoside + phosphate | cytosol | 2.4.2.1 | g.3268.peg.2471 | -
ASPO5: L-aspartate oxidase | L-aspartate(1-) + Fumarate → H+ + Iminoaspartate + Succinate | cytosol | 1.5.99 | - | -
ASPO6: L-aspartate oxidase | L-aspartate(1-) + O2 → Hydrogen peroxide + H+ + Iminoaspartate | cytosol | 1.4.3.16 | g.3268.peg.3449 | -
ASPO7: L-aspartate oxidase | L-aspartate(1-) + FMN → Reduced FMN + H+ + Iminoaspartate | cytosol | - | 762376.5.peg.4322 | -
L_ASPR: L-aspartate:nad[c]P+ oxidoreductase (deaminating) | L-aspartate(1-) + NADP+ → 2 H+ + Iminoaspartate + NADPH | cytosol | - | g.3268.peg.3582 | -
NADK: NAD Kinase | ATP + NAD+ → ADP + H+ + NADP+ | cytosol | 2.7.1.23 | g.3268.peg.882 | -
NADK2: NAD kinase (dTTP) | dTTP + NAD+ → dTDP + H+ + NADP+ | cytosol | 2.7.1.23 | g.3268.peg.882 | -
NMNAT: nicotinamide-nucleotide adenylyltransferase | ATP + H+ + NMN → NAD+ + Diphosphate | cytosol | 2.7.7.1, 2.7.7.18 | g.3268.peg.1574 | -
NMNPH: NMN phosphatase | ADP + H+ + NMN → ATP + N-Ribosylnicotinamide | cytosol | - | g.3268.peg.3577 | -
PNP: Purine-Nucleoside Phosphorylase | phosphate + N-Ribosylnicotinamide ⇌ H+ + Nicotinamide + alpha-D-Ribose 1-phosphate | cytosol | 2.4.2, 2.4.2.1 | g.3268.peg.2471 | -
NNAM: nicotinamidase | H2O + Nicotinamide → Nicotinate + Ammonium | cytosol | 3.5.1.19 | g.3268.peg.5103 | -
THD1: NAD(P) transhydrogenase (B-specific) | NAD+ + NADPH ⇌ NADH + NADP+ | cytosol | - | ((g.3268.peg.1833 or g.3268.peg.1058)) or ((g.3268.peg.1310)) | -
THD2: NAD(P) transhydrogenase | 2 H+ [extracellular space] + NADH [cytosol] + NADP+ [cytosol] → 2 H+ [cytosol] + NAD+ [cytosol] + NADPH [cytosol] | several | 1.6.1.1 | (g.3268.peg.1058 or g.3268.peg.1833) and (g.3268.peg.1310) | -

Genes: g.3268.peg.3449, g.3268.peg.3582, 762376.5.peg.4322, g.3268.peg.882, 762376.5.peg.2662, g.3268.peg.1714, g.3268.peg.317, g.3268.peg.1574, g.3268.peg.3577, g.3268.peg.5103, 762376.5.peg.2095, 762376.5.peg.693, g.3268.peg.2471, g.3268.peg.2843, 762376.5.peg.4323, g.3268.peg.1833, g.3268.peg.1058, g.3268.peg.1310